Cardiolipin Biosynthesis CL(a-13:0/a-15:0/i-12:0/i-19:0) (SMP0044088, PW044992)

Organism: Homo sapiens
Category: Metabolite Pathway / Disease

Description
Cardiolipin (CL) is an important component of the inner mitochondrial membrane where it constitutes about 20% of the total lipid composition. It is essential for the optimal function of numerous enzymes that are involved in mitochondrial energy metabolism. (Wikipedia) Cardiolipin biosynthesis occurs mainly in the mitochondria, but there also exists an alternative synthesis route for CDP-diacylglycerol that takes place in the endoplasmic reticulum. This second route may supplement this pathway. All membrane-localized enzymes are coloured dark green in the image. First, dihydroxyacetone phosphate (or glycerone phosphate) from glycolysis is used by the cytosolic enzyme glycerol-3-phosphate dehydrogenase [NAD(+)] to synthesize sn-glycerol 3-phosphate. Second, the mitochondrial outer membrane enzyme glycerol-3-phosphate acyltransferase esterifies an acyl-group to the sn-1 position of sn-glycerol 3-phosphate to form 1-acyl-sn-glycerol 3-phosphate (lysophosphatidic acid or LPA). Third, the enzyme 1-acyl-sn-glycerol-3-phosphate acyltransferase converts LPA into phosphatidic acid (PA or 1,2-diacyl-sn-glycerol 3-phosphate) by esterifying an acyl-group to the sn-2 position of the glycerol backbone. PA is then transferred to the inner mitochondrial membrane to continue cardiolipin synthesis. Fourth, magnesium-dependent phosphatidate cytidylyltransferase catalyzes the conversion of PA into CDP-diacylglycerol. Fifth, CDP-diacylglycerol--glycerol-3-phosphate 3-phosphatidyltransferase synthesizes phosphatidylglycerophosphate (PGP). Sixth, phosphatidylglycerophosphatase and protein-tyrosine phosphatase dephosphorylates PGP to form phosphatidylglycerol (PG). Last, cardiolipin synthase catalyzes the synthesis of cardiolipin by transferring a phosphatidyl group from a second CDP-diacylglycerol to PG. It requires a divalent metal cation cofactor. Newly synthesized cardiolipins undergo remodeling, a process carried out by the enzyme tafazzin. A mutated tafazzin gene disrupts this post-synthetic remodeling and causes Barth syndrome (BTHS), an X-linked human disease (PMID: 16973164). BTHS patients seem to lack acyl specificity and consequently, many potential cardiolipin species can exist (PMID: 16226238).

Reactions
1. NADH + Dihydroxyacetone phosphate + Hydrogen Ion => NAD + Glycerol 3-phosphate; catalyst: Glycerol-3-phosphate dehydrogenase [NAD(+)], cytoplasmic (GPD1)
2. Anteisotridecanoyl-CoA + Glycerol 3-phosphate => Coenzyme A + LPA(a-13:0/0:0); catalyst: Glycerol-3-phosphate acyltransferase 1, mitochondrial (GPAM)
3. Anteisopentadecanoyl-CoA + LPA(a-13:0/0:0) => Coenzyme A + PA(a-13:0/a-15:0); catalyst: 1-acyl-sn-glycerol-3-phosphate acyltransferase epsilon (AGPAT5)
4. Cytidine triphosphate + PA(a-13:0/a-15:0) => CDP-DG(a-13:0/a-15:0) + Pyrophosphate; catalyst: Phosphatidate cytidylyltransferase 2 (CDS2); EC 2.7.7.41
5. CDP-DG(a-13:0/a-15:0) + Glycerol 3-phosphate => Cytidine monophosphate + PGP(a-13:0/a-15:0); catalyst: CDP-diacylglycerol--glycerol-3-phosphate 3-phosphatidyltransferase, mitochondrial (PGS1); EC 2.7.8.5
6. Water + PGP(a-13:0/a-15:0) => PG(a-13:0/a-15:0) + Phosphate; catalyst: Phosphatidylglycerophosphatase and protein-tyrosine phosphatase 1 (PTPMT1)
7. PG(a-13:0/a-15:0) + CDP-DG(i-12:0/i-19:0) => Cytidine monophosphate + CL(a-13:0/a-15:0/i-12:0/i-19:0); catalyst: Cardiolipin synthase (CRLS1)

Linked pathways
Glycolysis via Dihydroxyacetone phosphate

Proteins
Phosphatidate cytidylyltransferase 2 (CDS2, O95674); Cardiolipin synthase (CRLS1, Q9UJA2); CDP-diacylglycerol--glycerol-3-phosphate 3-phosphatidyltransferase, mitochondrial (PGS1, Q32NB8); Glycerol-3-phosphate acyltransferase 1, mitochondrial (GPAM, Q9HCL2); Glycerol-3-phosphate dehydrogenase [NAD(+)], cytoplasmic (GPD1, P21695); Phosphatidylglycerophosphatase and protein-tyrosine phosphatase 1 (PTPMT1, Q8WUK0); 1-acyl-sn-glycerol-3-phosphate acyltransferase epsilon (AGPAT5, Q9NUQ2)

Metabolites
Anteisopentadecanoyl-CoA; Anteisotridecanoyl-CoA; CDP-DG(a-13:0/a-15:0); CDP-DG(i-12:0/i-19:0); CL(a-13:0/a-15:0/i-12:0/i-19:0); Coenzyme A; Cytidine monophosphate; Cytidine triphosphate; Dihydroxyacetone phosphate; Glycerol 3-phosphate; Hydrogen Ion; LPA(a-13:0/0:0); NAD; NADH; PA(a-13:0/a-15:0); PG(a-13:0/a-15:0); PGP(a-13:0/a-15:0); Phosphate; Pyrophosphate; Water

References
PMID 16678169, PMID 21173190, PMID 22409430, PMID 18238778, PMID 16460752, PMID 24549054, PMID 7772607, PMID 14702039, PMID 17974005